# beta-Lactam resistance - Aggregatibacter actinomycetemcomitans HK1651
KEGG pathway aah01501
Organism: Aggregatibacter actinomycetemcomitans HK1651 (Prokaryotes > Bacteria > other Gammaproteobacteria > Aggregatibacter)
Genes are placed on KEGG's reference pathway by orthology. The organism may not use every step.
Class: Human Diseases > Drug resistance: antimicrobial

[Interactions and regulation (reference wiring, genes placed by orthology)]
* CF65_00661 [ompF] activates beta-Lactam antibiotics.
* beta-Lactam antibiotics inhibits CF65_01304 [mrcA], CF65_00258 [mrdA], CF65_00844 [ftsI] and the complex of CF65_01341 [acrB] + CF65_01340 [acrA].
* beta-Lactam antibiotics indirectly activates CF65_01883 [ampG] and CF65_02891 [oppA] group (CF65_02891 [oppA], CF65_02895 [oppB], CF65_02897 [oppC], CF65_02898 [oppD], CF65_02899 [oppF]).
* CF65_02891 [oppA] group indirectly activates CF65_02990 [nagZ].
* CF65_01883 [ampG] indirectly activates CF65_02990 [nagZ].
* CF65_01339 [acrR] represses expression of CF65_01340 [acrA] and CF65_01341 [acrB].

[Genes]
* CF65_00661: hypothetical protein [K09476]
* CF65_01883: beta-lactamase induction signal transducer AmpG,putative' [K08218]
* CF65_02990: beta-hexosaminidase, putative [K01207; EC 3.2.1.52]
* CF65_02891: periplasmic oligopeptide-binding protein,putative' [K15580]
* CF65_02895: not yet annotated [K15581]
* CF65_02897: oligopeptide ABC transporter, permease protein,putative' [K15582]
* CF65_02898: oligopeptide ABC transporter, ATP-bindingprotein, putative' [K15583]
* CF65_02899: oligopeptide ABC transporter, ATP-bindingprotein, putative' [K10823]
* CF65_01339: transcriptional regulator, TetR family,putative' [K18136]
* CF65_01340: hypothetical protein [K03585]
* CF65_01341: not yet annotated [K18138]
* CF65_01304: penicillin-binding protein 1A [K05366; EC 2.4.99.28, 3.4.16.4]
* CF65_00258: penicillin-binding protein 2, putative [K05515; EC 3.4.16.4]
* CF65_00844: penicillin-binding protein 3, putative [K03587; EC 3.4.16.4]
